Arabidopsis_lyrata_SEED_model (dengxiao01/model_contorl): Terpenoid backbone biosynthesis
Organism: Arabidopsis lyrata
24 reactions and 32 genes.
The model file names no subsystems; reactions are grouped by the subsystem or pathway that their identifiers have in BiGG, VMH, KEGG or MetaCyc, so a group may be only a fragment of its pathway.

- Isopentenyldiphosphate <-> DMAPP in the mitochondria_0. Isopentenyl-diphosphate delta3-delta2-isomerase (EC 5.3.3.2), encoded by 477520 or 488496.
- Isopentenyldiphosphate + DMAPP -> PPi + H+ + Geranyldiphosphate in the mitochondria_0. Dimethylallyl-diphosphate:isopentenyl-diphosphate (EC 2.5.1.1), encoded by 948214 or 493157 or 934063.
- Isopentenyldiphosphate + Farnesyldiphosphate -> PPi + H+ + Geranylgeranyl diphosphate in the mitochondria_0. trans trans Farnesyl diphosphate isopentenyl diphosphate farnesyltranstransferase m0 (EC 2.5.1.29), encoded by (943806 or 480765 or 931766 or 932378 or 478873 or 490952 or 923365 or 480767 or 929939) or (494049 or 927264 or 934063 or 895751) or (923365 or 490952 or 478873 or 931766 or 932378 or 480767).
- Isopentenyldiphosphate + Farnesyldiphosphate -> PPi + H+ + Geranylgeranyl diphosphate in the endoplasmic_Reticulum_0. trans trans Farnesyl diphosphate isopentenyl diphosphate farnesyltranstransferase r0 (EC 2.5.1.29), encoded by (943806 or 480765 or 931766 or 932378 or 478873 or 490952 or 923365 or 480767 or 929939) or (494049 or 927264 or 934063 or 895751) or (923365 or 490952 or 478873 or 931766 or 932378 or 480767).
- 2 NADPH + 2 H+ + HMG-CoA -> 2 NADP + CoA + Mevalonic acid in the cytosol_0. Mevalonate NADP plus oxidoreductase CoA acylating (EC 1.1.1.34), encoded by 480621 or 316570.
- ATP + Mevalonic acid -> ADP + H+ + 5-phosphomevalonate in the cytosol_0. ATP:(R)-mevalonate 5-phosphotransferase (EC 2.7.1.36), encoded by 489582.
- ATP + H+ + 5-phosphomevalonate <-> ADP + 5-diphosphomevalonate in the cytosol_0. ATP:(R)-5-phosphomevalonate phosphotransferase (EC 2.7.4.2), encoded by 473379.
- ATP + 5-diphosphomevalonate -> ADP + Phosphate + CO2 + Isopentenyldiphosphate in the cytosol_0. ATP R 5 diphosphomevalonate carboxy lyase adding ATP isopentenyl diphosphate forming (EC 4.1.1.33), encoded by 906831 or 938344 or 482881.
- Isopentenyldiphosphate <-> DMAPP in the cytosol_0. Isopentenyl-diphosphate delta3-delta2-isomerase (EC 5.3.3.2), encoded by 477520 or 488496.
- Isopentenyldiphosphate + DMAPP -> PPi + H+ + Geranyldiphosphate in the cytosol_0. Dimethylallyl-diphosphate:isopentenyl-diphosphate (EC 2.5.1.1), encoded by 948214 or 493157 or 934063.
- Isopentenyldiphosphate + Geranyldiphosphate -> PPi + H+ + Farnesyldiphosphate in the cytosol_0. Geranyl-diphosphate:isopentenyl-diphosphate geranyltrans-transferase (EC 2.5.1.10), encoded by 948214 or 493157.
- 2 NADPH + 2 H+ + HMG-CoA -> 2 NADP + CoA + Mevalonic acid in the endoplasmic_Reticulum_0. Mevalonate NADP plus oxidoreductase CoA acylating r0 (EC 1.1.1.34), encoded by 480621 or 316570.
- ATP + H+ + 5-phosphomevalonate <-> ADP + 5-diphosphomevalonate in the peroxisome_0. ATP:(R)-5-phosphomevalonate phosphotransferase (EC 2.7.4.2), encoded by 473379.
- ATP + 5-diphosphomevalonate -> ADP + Phosphate + CO2 + Isopentenyldiphosphate in the peroxisome_0. ATP R 5 diphosphomevalonate carboxy lyase adding ATP isopentenyl diphosphate forming x0 (EC 4.1.1.33), encoded by 906831 or 938344 or 482881.
- CTP + 2-C-methyl-D-erythritol4-phosphate <-> PPi + 4--cytidine5-diphospho-2-C-methyl-D-erythritol in the stroma_0. CTP: 2-C-Methyl-D-erythritol 4-phosphate cytidylyltransferase (EC 2.7.7.60), encoded by 896190.
- ATP + 4--cytidine5-diphospho-2-C-methyl-D-erythritol -> ADP + H+ + 2-phospho-4--cytidine5-diphospho-2-C-methyl-D-erythritol in the stroma_0. ATP 4 Cytidine 5 diphospho 2 C methyl D erythritol 2 phosphotransferase d0 (EC 2.7.1.148), encoded by 481568.
- 2-phospho-4--cytidine5-diphospho-2-C-methyl-D-erythritol -> CMP + 2-C-methyl-D-erythritol2-4-cyclodiphosphate in the stroma_0. 2 Phospho 4 cytidine 5 diphospho 2 C methyl D erythritol CMP lyase cyclizing d0 (EC 4.6.1.12), encoded by 315035.
- NADP + 2-C-methyl-D-erythritol4-phosphate <-> NADPH + H+ + 1-deoxy-D-xylulose5-phosphate in the stroma_0. 1-Deoxy-D-xylulose-5-phosphate isomeroreductase (EC 1.1.1.267), encoded by 951066 or 475111 or 919553 or 471348.
- NADPH + H+ + 1-Hydroxy-2-methyl-2-butenyl 4-diphosphate -> H2O + NADP + Isopentenyldiphosphate in the stroma_0. isopentenyl-diphosphate:NAD(P)+ oxidoreductase (EC 1.17.1.2), encoded by 491231.
- Isopentenyldiphosphate <-> DMAPP in the stroma_0. Isopentenyl-diphosphate delta3-delta2-isomerase (EC 5.3.3.2), encoded by 477520 or 488496.
- Isopentenyldiphosphate + Farnesyldiphosphate -> PPi + H+ + Geranylgeranyl diphosphate in the stroma_0. trans trans Farnesyl diphosphate isopentenyl diphosphate farnesyltranstransferase d0 (EC 2.5.1.29), encoded by (943806 or 480765 or 931766 or 932378 or 478873 or 490952 or 923365 or 480767 or 929939) or (494049 or 927264 or 934063 or 895751) or (923365 or 490952 or 478873 or 931766 or 932378 or 480767).
- NADPH + H+ + 1-Hydroxy-2-methyl-2-butenyl 4-diphosphate -> H2O + NADP + DMAPP in the stroma_0. dimethyallyl diphosphate:NADP+ oxidoreductase (EC 1.17.1.2), encoded by 491231.
- NADH + H+ + 1-Hydroxy-2-methyl-2-butenyl 4-diphosphate -> H2O + NAD + DMAPP in the stroma_0. 1-hydroxy-2-methyl-2-(E)-butenyl 4-diphosphate reductase (dmpp) (EC 1.17.1.2), encoded by 491231.
- NADH + H+ + 1-Hydroxy-2-methyl-2-butenyl 4-diphosphate -> H2O + NAD + Isopentenyldiphosphate in the stroma_0. isopentenyl diphosphate NAD plus oxidoreductase d0 (EC 1.17.1.2), encoded by 491231.

Genes: 906831, 938344, 482881, 477520, 488496, 948214, 493157, 934063, 943806, 480765, 931766, 932378, 478873, 490952, 923365, 480767, 929939, 494049, 927264, 895751, 480621, 316570, 489582, 473379, 896190, 481568, 315035, 951066, 475111, 919553, 471348, 491231